One subsystem of BiGGr 2605619_6, a genome-scale metabolic model of Escherichia coli O16:H48 (genome 2605619.6): 9 reactions and 34 genes.
The model file names no subsystems; reactions are grouped by the subsystem or pathway that their identifiers have in BiGG, VMH, KEGG or MetaCyc, so a group may be only a fragment of its pathway.

- acetate + ATP(4-) <-> acetyl phosphate(2-) + ADP(3-) in the cytosol. acetate kinase (EC 2.7.2.1, 2.7.2.15), encoded by KBFNKLDD_01409 or KBFNKLDD_01859 or KBFNKLDD_00603. Rhea 11352.
- acetyl-CoA(4-) + phosphate <-> acetyl phosphate(2-) + coenzyme A(4-) in the cytosol. phosphotransacetylase (EC 2.3.1.8), encoded by KBFNKLDD_01408 or KBFNKLDD_01252. Rhea 19521.
- acetaldehyde + coenzyme A(4-) + NAD(1-) <-> acetyl-CoA(4-) + hydron + NADH(2-) in the cytosol. acetaldehyde dehydrogenase (acetylating) (EC 1.2.1.10), encoded by KBFNKLDD_03435 or KBFNKLDD_02481. Rhea 23288.
- ethanol + NAD(1-) <-> acetaldehyde + hydron + NADH(2-) in the cytosol. alcohol dehydrogenase (ethanol) (EC 1.1.1.1, 1.1.1.71), encoded by KBFNKLDD_02481 or KBFNKLDD_02239. Rhea 25290.
- hydron + oxaloacetate(2-) -> CO2 + pyruvate in the cytosol. oxaloacetate decarboxylase (EC 1.1.1.38, 1.1.1.40, 4.1.1.3), encoded by KBFNKLDD_01858. Rhea 15641.
- coenzyme A(4-) + pyruvate -> acetyl-CoA(4-) + formate in the cytosol. pyruvate formate lyase (EC 2.3.1.54), encoded by (KBFNKLDD_02820 and KBFNKLDD_02819) or (KBFNKLDD_02820 and KBFNKLDD_00604) or (KBFNKLDD_04224 and KBFNKLDD_04223) or (KBFNKLDD_02820 and KBFNKLDD_02819 and KBFNKLDD_01128). Rhea 11844.
- formate + hydron -> CO2 + dihydrogen in the cytosol. Formate-hydrogen lyase, encoded by (KBFNKLDD_04089 and KBFNKLDD_01219 and KBFNKLDD_01221 and KBFNKLDD_01223 and KBFNKLDD_01226 and KBFNKLDD_01225 and KBFNKLDD_01222 and KBFNKLDD_01218 and KBFNKLDD_01220 and KBFNKLDD_01224 and KBFNKLDD_01227) or (KBFNKLDD_04089 and KBFNKLDD_00991 and KBFNKLDD_00990 and KBFNKLDD_00989 and KBFNKLDD_00993 and KBFNKLDD_00992 and KBFNKLDD_00994). Rhea 27610. Closed in the default model.
- (R)-lactate + NAD(1-) <-> hydron + NADH(2-) + pyruvate in the cytosol. D-lactate dehydrogenase (EC 1.1.1.28), encoded by KBFNKLDD_02338. Rhea 16369.
- acetate + ATP(4-) + coenzyme A(4-) -> acetyl-CoA(4-) + adenosine 5'-monophosphate(2-) + diphosphate(3-) in the cytosol. acetyl-CoA synthetase (EC 6.2.1.1), encoded by KBFNKLDD_04100. Rhea 23176.

Subsystem: Pyruvate metabolism